Naphthalene degradation in Staphylococcus aureus O46
Subsystem of AGORA2 Staphylococcus aureus O46, a genome-scale metabolic model of Staphylococcus aureus O46, version 2.01. It holds 3 reactions and 1 gene.

reaction | equation | compartment | EC | gene rule | PMID
salicylate,NADH:oxygen oxidoreductase | 4-Hydroxymethylsalicylate + 2 H+ + NADH + O2 => 4-Hydroxymethylcatechol + CO2 + H2O + NAD+ | cytosol | 1.14.13.1 | SAO46_RS12120 | -
salicylate,NADH:oxygen oxidoreductase | 2 H+ + m-Cresotic acid + NADH + O2 => 4-Methylcatechol + CO2 + H2O + NAD+ | cytosol | 1.14.13.1 | SAO46_RS12120 | -
salicylate,NADH:oxygen oxidoreductase | 3-Methylsalicylate + 2 H+ + NADH + O2 => 3-Methylcatechol + CO2 + H2O + NAD+ | cytosol | 1.14.13.1 | SAO46_RS12120 | -